Arginine and proline metabolism in an organism or community that the file does not name
Subsystem of G62_carveme (liaochen1988/Deep_learning_metabolomics_Sergei), a genome-scale metabolic model of an organism or community that the file does not name. It holds 10 reactions and 3 genes.
The model file names no subsystems; reactions are grouped by the subsystem or pathway that their identifiers have in BiGG, VMH, KEGG or MetaCyc, so a group may be only a fragment of its pathway.

- 2 ATP + L-Glutamine + H2O + Bicarbonate -> 2 ADP + Carbamoyl phosphate + L-Glutamate + 2 H+ + Phosphate in the cytosol. Carbamoyl-phosphate synthase (glutamine-hydrolysing) (EC 6.3.5.5), encoded by FOGANPOJ_01305.
- Carbamoyl phosphate + Ornithine <-> L-Citrulline + H+ + Phosphate in the cytosol. Ornithine carbamoyltransferase (EC 2.1.3.3), no gene assigned.
- L-Aspartate + ATP + L-Citrulline -> AMP + N(omega)-(L-Arginino)succinate + H+ + Diphosphate in the cytosol. Argininosuccinate synthase (EC 6.3.4.5), no gene assigned.
- N(omega)-(L-Arginino)succinate <-> L-Arginine + Fumarate in the cytosol. Argininosuccinate lyase (EC 4.3.2.1), no gene assigned.
- ATP + L-Glutamate -> ADP + L-Glutamate 5-phosphate in the cytosol. Glutamate 5-kinase (EC 2.7.2.11), no gene assigned.
- L-Glutamate 5-phosphate + H+ + NADPH -> L-Glutamate 5-semialdehyde + NADP+ + Phosphate in the cytosol. Glutamate-5-semialdehyde dehydrogenase (EC 1.2.1.41), encoded by FOGANPOJ_01151.
- L-Glutamate 5-semialdehyde -> 1-Pyrroline-5-carboxylate + H2O + H+ in the cytosol. L-glutamate 5-semialdehyde dehydratase (spontaneous), spontaneous (no gene).
- 1-Pyrroline-5-carboxylate + 2 H+ + NADPH -> NADP+ + L-Proline in the cytosol. Pyrroline-5-carboxylate reductase (EC 1.5.1.2), encoded by FOGANPOJ_01223.
- 1-Pyrroline-5-carboxylate + 2 H+ + NADH -> NAD+ + L-Proline in the cytosol. Pyrroline-5-carboxylate reductase(nadh) (EC 1.5.1.2, 1.5.99.8), encoded by FOGANPOJ_01223.
- 2-Oxoglutarate + Ornithine <-> L-Glutamate 5-semialdehyde + L-Glutamate in the cytosol. Ornithine transaminase (EC 2.6.1.13), no gene assigned.